Amino sugar and nucleotide sugar metabolism in Gemella sanguinis (metagenomic species pangenome msp_0974c)
Subsystem of Gut microbiome atlas model msp_0974c, a genome-scale metabolic model of Gemella sanguinis (metagenomic species pangenome msp_0974c). It holds 17 reactions.
The model file names no subsystems; reactions are grouped by the subsystem or pathway that their identifiers have in BiGG, VMH, KEGG or MetaCyc, so a group may be only a fragment of its pathway.

- H2O + Chitobiose → 2 N-Acetyl-D-glucosamine in the cytosol. Hexosaminidase (EC 3.2.1.52), no gene assigned.
- Neu5Ac ⇌ Pyruvate + N-Acetyl-D-mannosamine in the cytosol. N-Acetylneuraminate pyruvate-lyase (EC 4.1.3.3), no gene assigned.
- ATP + D-Galacturonate → ADP + D-Galacturonate 1-phosphate in the cytosol. ATP:D-galacturonate 1-phosphotransferase (EC 2.7.1.44), no gene assigned.
- H2O + N-Acetyl-D-glucosamine 6-phosphate → Acetate + D-Glucosamine phosphate in the cytosol. N-Acetyl-D-glucosamine-6-phosphate amidohydrolase (EC 3.5.1.25), no gene assigned.
- H2O + D-Glucosamine phosphate ⇌ NH3 + D-fructose-6-phosphate in the cytosol. D-Glucosamine-6-phosphate ketol-isomerase(deaminating) (EC 3.5.99.6), no gene assigned.
- D-Glucosamine1-phosphate ⇌ D-Glucosamine phosphate in the cytosol. D-Glucosamine 1-phosphate 1,6-phosphomutase (EC 5.4.2.10, 5.4.2.2), no gene assigned.
- N-Acetyl-D-glucosamine 6-phosphate ⇌ N-Acetylmannosamine 6-phosphate in the cytosol. N-Acetyl-D-glucosamine 6-phosphate 2-epimerase (EC 5.1.3.9), no gene assigned.
- CDP-glucose → H2O + CDP-4-dehydro-6-deoxy-D-glucose in the cytosol. CDPglucose 4,6-hydro-lyase (EC 4.2.1.45), no gene assigned.
- Acetyl-CoA + D-Glucosamine1-phosphate → CoA + H+ + N-Acetyl-D-glucosamine1-phosphate in the cytosol. Acetyl-CoA:D-glucosamine-1-phosphate N-acetyltransferase (EC 2.3.1.157, 2.3.1.4), no gene assigned.
- UTP + N-Acetyl-D-glucosamine1-phosphate ⇌ PPi + UDP-N-acetylglucosamine in the cytosol. UTP:N-acetyl-alpha-D-glucosamine-1-phosphate uridylyltransferase (EC 2.7.7.23), no gene assigned.
- UDP-N-acetylglucosamine ⇌ UDP-N-acetyl-D-mannosamine in the cytosol. UDP-N-acetyl-D-glucosamine 2-epimerase (EC 5.1.3.14), no gene assigned.
- H2O + UDP-N-acetyl-D-mannosamine → UDP + N-Acetyl-D-mannosamine in the cytosol. rxn01953 (EC 3.1.4.-, 5.1.3.14), no gene assigned.
- UDP-N-acetylglucosamine + Phosphoenolpyruvate ⇌ Phosphate + H+ + UDP-N-acetylglucosamine enolpyruvate in the cytosol. Phosphoenolpyruvate:UDP-N-acetyl-D-glucosamine (EC 2.5.1.7), no gene assigned.
- NADH + H+ + UDP-N-acetylglucosamine enolpyruvate → NAD + UDP-MurNAc in the cytosol. UDP-N-acetylmuramate:NADP+ oxidoreductase (EC 1.1.1.158), no gene assigned.
- NADPH + H+ + UDP-N-acetylglucosamine enolpyruvate → NADP + UDP-MurNAc in the cytosol. UDP-N-acetylmuramate:NADP+ oxidoreductase (EC 1.1.1.158), no gene assigned.
- 2-Oxoglutarate + UDP-L-Ara4N → L-Glutamate + UDP-L-Ara4O in the cytosol. rxn07474 (EC 2.6.1.-), no gene assigned.
- N-Acetylmuramate + Protein N-pros-phosphohistidine ⇌ Protein histidine + MurNAc 6-phosphate in the cytosol. Protein-N(pai)-phosphohistidine:sugar N(pai)-phosphotransferase (EC 2.7.1.69), no gene assigned.